AGORA2 Escherichia coli KTE146: Propanoate metabolism
Organism: Escherichia coli KTE146
19 reactions and 39 genes.

1. S Propane 1 2 diol dehydratase, EC 4.2.1.28
   (S)-propane-1,2-diol → H2O + Propanal  (cytosol)
   Genes: (A311_RS11290 or WP_001256916.1) or (A311_RS11280 or WP_001602813.1) or (WP_000405035.1 or A311_RS11285)
   MetaNetX MNXR7633

2. 2-Hydroxybutyrate:NAD+ Oxidoreductase, EC 1.1.1.27
   2-Hydroxybutyrate + NAD+ ⇌ 2-Oxobutanoate + H+ + NADH  (cytosol)
   Genes: A311_RS02030
   Rhea 36374; KEGG R01000; MetaNetX MNXR94796

3. 2-Oxobutanoate formate lyase, EC 2.3.1.54
   2-Oxobutanoate + CoA → Formate + Propanoyl-CoA  (cytosol)
   Genes: (A311_RS00140 or A311_RS17035 or A311_RS04520) or A311_RS04520
   MetaNetX MNXR3938

4. Acylyl-CoA reductase
   H+ + NADPH + acryloyl-CoA(4-) ⇌ NADP+ + Propanoyl-CoA  (cytosol)
   Genes: WP_001603217.1

5. 2-Methylcitrate Synthase, EC 2.3.3.5
   H2O + Oxaloacetate + Propanoyl-CoA → 2-methylcitrate(3-) + CoA + H+  (cytosol)
   Genes: (A311_RS19685 or WP_001285909.1) or A311_RS23670
   Rhea 23783; KEGG R00931; MetaNetX MNXR101417

6. 2-methylcitrate dehydratase, EC 4.2.1.79
   2-methylcitrate(3-) → (Z)-but-2-ene-1,2,3-tricarboxylate + H2O  (cytosol)
   Genes: WP_001601710.1 or A311_RS19680
   MetaNetX MNXR33677

7. 2-methylisocitrate dehydratase, EC 4.2.1.99
   (Z)-but-2-ene-1,2,3-tricarboxylate + H2O → (2S,3R)-3-hydroxybutane-1,2,3-tricarboxylate  (cytosol)

8. methylisocitrate lyase, EC 4.1.3.30
   (2S,3R)-3-hydroxybutane-1,2,3-tricarboxylate ⇌ Pyruvate + Succinate  (cytosol)
   Genes: WP_000052172.1 or A311_RS19690
   MetaNetX MNXR3442

9. Malonyl CoA pyruvate carboxytransferase
   Malonyl-CoA + Pyruvate ⇌ Acetyl-CoA + Oxaloacetate  (cytosol)
   Genes: A311_RS22100
   MetaNetX MNXR14578

10. S 2 Methyl 3 oxopropanoyl CoA pyruvate carboxyltransferase
   (S)-methylmalonyl-CoA(5-) + Pyruvate ⇌ Oxaloacetate + Propanoyl-CoA  (cytosol)
   Genes: A311_RS22100
   MetaNetX MNXR84576

11. Propanoyl-CoA:acetyl-CoA C-acyltransferase
   choloyl-CoA(4-) + Propanoyl-CoA ⇌ 3alpha,7alpha,12alpha-trihydroxy-24-oxo-5beta-cholestan-26-oyl-CoA(4-) + CoA  (cytosol)
   Genes: A311_RS19640 or WP_024193200.1

12. Phosphate acetyltransferase, EC 2.3.1.8
   phosphate + Propanoyl-CoA → CoA + Propanoyl phosphate  (cytosol)
   Genes: A311_RS09770 or WP_001603153.1 or WP_000086716.1
   MetaNetX MNXR4501

13. Propionate kinase, EC 2.7.2.1
   ADP + Propanoyl phosphate ⇌ ATP + Propionate  (cytosol)
   Genes: (A311_RS09775 or WP_000095707.1 or A311_RS04515) or A311_RS04515 or A311_RS04515
   MetaNetX MNXR4375

14. Acetate Coenzyme A Ligase (ADP-Forming), EC 6.2.1.13
   ATP + CoA + Propionate → ADP + phosphate + Propanoyl-CoA  (cytosol)
   Genes: (A311_RS23390 or WP_001601117.1) and (WP_000010274.1 or A311_RS19675)
   MetaNetX MNXR95221

15. Acetyl Coenzyme A Synthase (Propionate), EC 6.2.1.17
   ATP + CoA + Propionate → AMP + Propanoyl-CoA + Diphosphate  (cytosol)
   Genes: WP_000010274.1 or A311_RS19675
   MetaNetX MNXR95222

16. 3-Hydroxypropionate Dehydrogenase, EC 1.1.1.59
   3-hydroxypropionate + NAD+ ⇌ H+ + 3-oxopropanoate + NADH  (cytosol)
   Genes: A311_RS13380
   MetaNetX MNXR161

17. 3-Oxopropanoate:NADP+ oxidoreductase (decarboxylating, CoA-acetylating)
   CoA + 3-oxopropanoate + NADP+ ⇌ H+ + Malonyl-CoA + NADPH  (cytosol)
   Genes: A311_RS03035 or WP_001289165.1 or WP_000799946.1
   MetaNetX MNXR8994

18. Acetoacetyl Coenzyme A:Acetate Coa-Transferase, EC 6.2.1.16
   Acetoacetate + ATP + CoA → Acetoacetyl-CoA + AMP + Diphosphate  (cytosol)
   Genes: unknown gene and (WP_001295492.1 or A311_RS12225)
   Rhea 16120; KEGG R01357; MetaNetX MNXR95136

19. Methylmalonyl-CoA mutase, EC 5.4.99.2
   Succinyl-CoA ⇌ (R)-methylmalonyl-CoA(5-)  (cytosol)
   Genes: WP_001603461.1 or A311_RS06355
   MetaNetX MNXR3604

Genes: A311_RS11290, WP_001256916.1, A311_RS11280, WP_001602813.1, WP_000405035.1, A311_RS11285, A311_RS02030, A311_RS13380, WP_001295492.1, A311_RS12225, A311_RS23390, WP_001601117.1, WP_000010274.1, A311_RS19675, WP_001603217.1, A311_RS22100, WP_001601710.1, A311_RS19680, WP_000052172.1, A311_RS19690, A311_RS19685, WP_001285909.1, A311_RS23670, WP_001603461.1, A311_RS06355, A311_RS03035, WP_001289165.1, WP_000799946.1, A311_RS00140, A311_RS17035, A311_RS04520, A311_RS09775, WP_000095707.1, A311_RS04515, A311_RS19640, WP_024193200.1, A311_RS09770, WP_001603153.1, WP_000086716.1